Pantothenate and CoA biosynthesis in an organism or community that the file does not name
Subsystem of BF_RA_Cellulose (itsamit/BovineGut), a genome-scale metabolic model of an organism or community that the file does not name. It holds 23 reactions and 20 genes.
The model file names no subsystems; reactions are grouped by the subsystem or pathway that their identifiers have in BiGG, VMH, KEGG or MetaCyc, so a group may be only a fragment of its pathway.

1. ATP:pantothenate 4'-phosphotransferase, EC 2.7.1.33
   PAN + ATP <-> ADP + H+ + 4-phosphopantothenate  (c0ra)
   Genes: fig|6666666.1104744.peg.1434

2. 4 Phosphopantothenate L cysteine ligase, EC 6.3.2.5
   CTP + 4-phosphopantothenate + L-Cysteine -> (R)-4'-Phosphopantothenoyl-L-cysteine + PPi + CMP + 2 H+  (c0ra)
   Genes: fig|6666666.1104744.peg.1099

3. N-[(R)-4'-Phosphopantothenoyl]-L-cysteine carboxy-lyase, EC 4.1.1.36
   H+ + (R)-4'-Phosphopantothenoyl-L-cysteine -> CO2 + Phosphopantetheine  (c0ra)
   Genes: (fig|6666666.1104744.peg.1099) and (fig|6666666.1104744.peg.1099)

4. ATP:pantetheine-4'-phosphate adenylyltransferase, EC 2.7.7.3
   Phosphopantetheine + ATP <-> PPi + Dephospho-CoA  (c0ra)
   Genes: fig|6666666.1104744.peg.4014

5. ATP:dephospho-CoA 3'-phosphotransferase, EC 2.7.1.24
   Dephospho-CoA + ATP -> ADP + CoA + H+  (c0ra)
   Genes: fig|6666666.1104744.peg.4286

6. [Acyl-carrier-protein] 4'-pantetheine-phosphohydrolase, EC 3.1.4.14
   H2O + ACP <-> 2 H+ + Phosphopantetheine + apo-ACP  (c0ra)

7. CoA:apo-[acyl-carrier-protein] pantetheinephosphotransferase, EC 2.7.8.-, 2.7.8.7
   apo-ACP + CoA <-> Adenosine 3-5-bisphosphate + ACP  (c0ra)
   Genes: fig|6666666.1104744.peg.337

8. 4 Phosphopantothenate L cysteine ligase, EC 6.3.2.5, 6.3.2.51
   ATP + L-Cysteine + 4-phosphopantothenate -> PPi + AMP + 2 H+ + (R)-4'-Phosphopantothenoyl-L-cysteine  (c0ra)
   Genes: fig|6666666.1104744.peg.1099

9. 2,3-Dihydroxy-3-methylbutanoate:NADP+ oxidoreductase (isomerizing), EC 1.1.1.86
   H+ + ALCTT + NADPH -> 2,3-Dihydroxy-isovalerate + NADP  (c0ra)
   Genes: unknown gene

10. 2,3-Dihydroxy-3-methylbutanoate hydro-lyase, EC 4.2.1.9
   2,3-Dihydroxy-isovalerate -> 3-Methyl-2-oxobutanoate + H2O  (c0ra)
   Genes: fig|6666666.1104744.peg.3111

11. 5 10 Methylenetetrahydrofolate 3 methyl 2 oxobutanoate hydroxymethyltransferase, EC 2.1.2.11
   H2O + 3-Methyl-2-oxobutanoate + 5-10-Methylenetetrahydrofolate <-> 2-Dehydropantoate + Tetrahydrofolate  (c0ra)
   Genes: fig|6666666.1104744.peg.2735 or fig|6666666.1104744.peg.291

12. (R)-Pantoate:NADP+ 2-oxidoreductase, EC 1.1.1.169
   NADPH + H+ + 2-Dehydropantoate <-> NADP + Pantoate  (c0ra)

13. CoA:apo-[acyl-carrier-protein] pantetheinephosphotransferase, EC 2.7.8.-, 2.7.8.7
   apo-ACP + CoA <-> Adenosine 3-5-bisphosphate + ACP  (c0bf)
   Genes: fig|6666666.1032887.peg.971

14. ATP:pantothenate 4'-phosphotransferase, EC 2.7.1.33
   PAN + ATP <-> ADP + H+ + 4-phosphopantothenate  (c0bf)
   Genes: fig|6666666.1032887.peg.2842 or fig|6666666.1032887.peg.350

15. 4 Phosphopantothenate L cysteine ligase, EC 6.3.2.5
   CTP + L-Cysteine + 4-phosphopantothenate -> (R)-4'-Phosphopantothenoyl-L-cysteine + PPi + CMP + 2 H+  (c0bf)
   Genes: fig|6666666.1032887.peg.351

16. N-[(R)-4'-Phosphopantothenoyl]-L-cysteine carboxy-lyase, EC 4.1.1.36
   H+ + (R)-4'-Phosphopantothenoyl-L-cysteine -> CO2 + Phosphopantetheine  (c0bf)
   Genes: (fig|6666666.1032887.peg.351) and (fig|6666666.1032887.peg.351)

17. ATP:pantetheine-4'-phosphate adenylyltransferase, EC 2.7.7.3
   Phosphopantetheine + ATP <-> PPi + Dephospho-CoA  (c0bf)
   Genes: fig|6666666.1032887.peg.2278 or fig|6666666.1032887.peg.1853 or fig|6666666.1032887.peg.2915

18. ATP:dephospho-CoA 3'-phosphotransferase, EC 2.7.1.24
   Dephospho-CoA + ATP -> ADP + CoA + H+  (c0bf)
   Genes: fig|6666666.1032887.peg.425

19. 4 Phosphopantothenate L cysteine ligase, EC 6.3.2.5, 6.3.2.51
   ATP + L-Cysteine + 4-phosphopantothenate -> PPi + AMP + 2 H+ + (R)-4'-Phosphopantothenoyl-L-cysteine  (c0bf)
   Genes: fig|6666666.1032887.peg.351

20. 2,3-Dihydroxy-3-methylbutanoate:NADP+ oxidoreductase (isomerizing), EC 1.1.1.86
   NADPH + H+ + ALCTT -> NADP + 2,3-Dihydroxy-isovalerate  (c0bf)
   Genes: unknown gene

21. 2,3-Dihydroxy-3-methylbutanoate hydro-lyase, EC 4.2.1.9
   2,3-Dihydroxy-isovalerate -> 3-Methyl-2-oxobutanoate + H2O  (c0bf)
   Genes: fig|6666666.1032887.peg.3503 or fig|6666666.1032887.peg.35

22. 5 10 Methylenetetrahydrofolate 3 methyl 2 oxobutanoate hydroxymethyltransferase, EC 2.1.2.11
   H2O + 3-Methyl-2-oxobutanoate + 5-10-Methylenetetrahydrofolate <-> 2-Dehydropantoate + Tetrahydrofolate  (c0bf)
   Genes: fig|6666666.1032887.peg.836 or fig|6666666.1032887.peg.2770

23. (R)-Pantoate:NADP+ 2-oxidoreductase, EC 1.1.1.169
   NADPH + H+ + 2-Dehydropantoate <-> NADP + Pantoate  (c0bf)